One subsystem of Path2Models BMID000000140406, a genome-scale metabolic model of Micavibrio aeruginosavorus (strain ARL-13): 3 reactions and 3 genes.
The model assigns no subsystems; reactions are grouped by the KEGG pathway of their KEGG reaction, so a group may be only a fragment of its pathway. Arrows are two-way because the pipeline did not curate directions.

- 3-methyl-2-oxobutanoate + L-glutamate <-> L-valine zwitterion + 2-oxoglutarate in the intracellular. L-Valine:2-oxoglutarate aminotransferase (EC 2.6.1.42, 2.6.1.6), encoded by MICA_943 or MICA_607 or MetaCyc_GJBW_943_MONOMER.
- 2-oxoglutarate + L-isoleucine zwitterion <-> (S)-3-methyl-2-oxovalerate + L-glutamate in the intracellular. L-Isoleucine:2-oxoglutarate aminotransferase (EC 2.6.1.42, 2.6.1.67), encoded by MICA_943 or MICA_607 or MetaCyc_GJBW_943_MONOMER.
- 4-methyl-2-oxopentanoate + L-glutamate <-> L-leucine zwitterion + 2-oxoglutarate in the intracellular. L-Leucine:2-oxoglutarate aminotransferase (EC 2.6.1.42, 2.6.1.6, 2.6.1.67), encoded by MICA_943 or MICA_607 or MetaCyc_GJBW_943_MONOMER.

Subsystem: Glucosinolate biosynthesis